1391_or_mb1_mdr_rdr_dp_mb2_lib_bz_fix (JorgeAEP/JorgeEspejel_MasterThesis): Transport, solvent extrusion
Organism: an organism or community that the file does not name
16 reactions and 9 genes.
The model file names no subsystems; reactions are grouped by the subsystem or pathway that their identifiers have in BiGG, VMH, KEGG or MetaCyc, so a group may be only a fragment of its pathway.

- Ampicillin [cytosol] + H+ [periplasm] → Ampicillin [extracellular space] + H+ [cytosol]. Ampicilin  transport out via proton antiport TtgABC system  cytoplasmexternal, encoded by (OHNHND_02985 and OHNHND_04031 and OHNHND_04032) or (OHNHND_04150 and OHNHND_04151 and OHNHND_04152).
- Ampicillin [periplasm] + H+ [periplasm] → Ampicillin [extracellular space] + H+ [cytosol]. Ampicilin  transport out via proton antiport TtgABC system  periplasmexternal, encoded by (OHNHND_02985 and OHNHND_04031 and OHNHND_04032) or (OHNHND_04150 and OHNHND_04151 and OHNHND_04152).
- Chloramphenicol [cytosol] + H+ [periplasm] → Chloramphenicol [extracellular space] + H+ [cytosol]. Chloramphenicol extrusion, encoded by (OHNHND_02985 and OHNHND_04031 and OHNHND_04032) or (OHNHND_04150 and OHNHND_04151 and OHNHND_04152).
- Formaldehyde [cytosol] + H+ [periplasm] → Formaldehyde [extracellular space] + H+ [cytosol]. Formaldehyde extrusion pump, encoded by OHNHND_04665 and OHNHND_04666.
- H+ [periplasm] + Indole 3 acetate [cytosol] → H+ [cytosol] + Indole 3 acetate [periplasm]. Indole 3 acetic acid export  periplasm, no gene assigned.
- H+ [periplasm] + Indole [cytosol] → H+ [cytosol] + Indole [extracellular space]. Indole transport out via proton antiport  cytosolexternal, encoded by (OHNHND_02985 and OHNHND_04031 and OHNHND_04032) or (OHNHND_04150 and OHNHND_04151 and OHNHND_04152).
- H+ [periplasm] + Indole [periplasm] → H+ [cytosol] + Indole [extracellular space]. Indole transport out via proton antiport  periplasmexternal, encoded by (OHNHND_02985 and OHNHND_04031 and OHNHND_04032) or (OHNHND_04150 and OHNHND_04151 and OHNHND_04152).
- H+ [periplasm] + M-Xylene [cytosol] → H+ [cytosol] + M-Xylene [extracellular space]. M xylene  transport out via proton antiport  cytosolexternal, encoded by (OHNHND_02985 and OHNHND_04031 and OHNHND_04032) or (OHNHND_04150 and OHNHND_04151 and OHNHND_04152).
- H+ [periplasm] + M-Xylene [periplasm] → H+ [cytosol] + M-Xylene [extracellular space]. M xylene transport out via proton antiport  periplasmexternal, encoded by (OHNHND_02985 and OHNHND_04031 and OHNHND_04032) or (OHNHND_04150 and OHNHND_04151 and OHNHND_04152).
- H+ [periplasm] + P-methyltoluene [cytosol] → H+ [cytosol] + P-methyltoluene [extracellular space]. P xylene  transport out via proton antiport  cytosolexternal, encoded by (OHNHND_02985 and OHNHND_04031 and OHNHND_04032) or (OHNHND_04150 and OHNHND_04151 and OHNHND_04152).
- H+ [periplasm] + P-methyltoluene [periplasm] → H+ [cytosol] + P-methyltoluene [extracellular space]. P xylene transport out via proton antiport  periplasmexternal, encoded by (OHNHND_02985 and OHNHND_04031 and OHNHND_04032) or (OHNHND_04150 and OHNHND_04151 and OHNHND_04152).
- H+ [periplasm] + Toluene [cytosol] → H+ [cytosol] + Toluene [extracellular space]. Toluene  transport out via proton antiport  cytosolexternal, encoded by (OHNHND_02985 and OHNHND_04031 and OHNHND_04032) or (OHNHND_04150 and OHNHND_04151 and OHNHND_04152).
- H+ [periplasm] + Toluene [cytosol] → H+ [cytosol] + Toluene [periplasm]. Toluene  transport out via proton antiport  cytosolperiplasm, encoded by OHNHND_03388.
- H+ [periplasm] + Toluene [periplasm] → H+ [cytosol] + Toluene [extracellular space]. Toluene transport out via proton antiport  periplasmexternal, encoded by (OHNHND_02985 and OHNHND_04031 and OHNHND_04032) or (OHNHND_04150 and OHNHND_04151 and OHNHND_04152).
- H+ [periplasm] + Tetracycline [cytosol] → H+ [cytosol] + Tetracycline [extracellular space]. Tetracycline transport via TtgABC  system, encoded by (OHNHND_02985 and OHNHND_04031 and OHNHND_04032) or (OHNHND_04150 and OHNHND_04151 and OHNHND_04152).
- H+ [periplasm] + Tetracycline [cytosol] → H+ [cytosol] + Tetracycline [periplasm]. Tetracycline Efflux  MSF, encoded by OHNHND_03388.

Genes: OHNHND_02985, OHNHND_04031, OHNHND_04032, OHNHND_04150, OHNHND_04151, OHNHND_04152, OHNHND_04665, OHNHND_04666, OHNHND_03388